1263760.3 (emmamglass/PATHGENN): genome-scale metabolic model of Mycoplasmoides pneumoniae 85138
File 1263760.3.sbml in the GitHub repository emmamglass/PATHGENN.

The model has 483 reactions, 535 metabolites and 147 genes. Metabolites by compartment: cytosol 496, extracellular 39.
The model file names no subsystems; reactions are grouped by the subsystem or pathway that their identifiers have in BiGG, VMH, KEGG or MetaCyc, so a group may be only a fragment of its pathway.

Subsystems (reactions, genes):
- Reactions with no subsystem: 66, 20
- Exchange and demand reactions: 50, 0
- Purine metabolism: 49, 20
- Pyrimidine metabolism: 45, 18
- Transport: 37, 0
- Glycolysis / Gluconeogenesis: 19, 16
- Nicotinate and nicotinamide metabolism: 12, 8
- One carbon pool by folate: 10, 6
- Fatty acid elongation: 9, 1
- Drug metabolism - other enzymes: 8, 5
- Fructose and mannose metabolism: 7, 10
- Thiamine metabolism: 7, 3
- Arginine and proline metabolism: 7, 6
- Phenylalanine metabolism: 7, 5
- Pentose phosphate pathway: 6, 5
- Pentose and glucuronate interconversions: 6, 4
- Galactose metabolism: 6, 3
- Pantothenate and CoA biosynthesis: 6, 1
- Methane metabolism: 5, 6
- Cysteine and methionine metabolism: 5, 3
- Glycerophospholipid metabolism: 5, 5
- Glycerolipid metabolism: 5, 3
- Riboflavin metabolism: 4, 5
- Glycine, serine and threonine metabolism: 4, 5
- Alanine, aspartate and glutamate metabolism: 4, 1
- Pyruvate metabolism: 4, 3
- Phenylalanine, tyrosine and tryptophan biosynthesis: 4, 2
- Carbon fixation in photosynthetic organisms: 3, 2
- Propanoate metabolism: 3, 3
- Selenocompound metabolism: 3, 6
- Porphyrin and chlorophyll metabolism: 3, 2
- Sulfur metabolism: 3, 2
- Valine, leucine and isoleucine degradation: 3, 1
- Drug metabolism - cytochrome P450: 3, 1
- Glutathione metabolism: 3, 2
- Ubiquinone and other terpenoid-quinone biosynthesis: 3, 2
- Aminobenzoate degradation: 3, 1
- Citrate cycle (TCA cycle): 2, 1
- Taurine and hypotaurine metabolism: 2, 2
- Lipoic acid metabolism: 2, 1
- Chloroalkane and chloroalkene degradation: 2, 2
- Nitrogen metabolism: 2, 2
- Aminoacyl-tRNA biosynthesis: 2, 3
- Fatty Acid Degradation: 2, 2
- Naphthalene degradation: 2, 1
- Tyrosine metabolism: 2, 1
- Lysine biosynthesis: 2, 1
- Cyanoamino acid metabolism: 2, 0
- Vitamin B6 metabolism: 1, 1
- pyruvate fermentation to acetate and lactate I: 1, 4
- Terpenoid backbone biosynthesis: 1, 1
- Biosynthesis of ansamycins: 1, 1
- glycerol degradation V: 1, 1
- Glyoxylate and dicarboxylate metabolism: 1, 1
- superpathway of cytosolic glycolysis (plants), pyruvate dehydrogenase and TCA cycle: 1, 1
- Starch and sucrose metabolism: 1, 1
- Ascorbate and aldarate metabolism: 1, 3
- beta-Alanine metabolism: 1, 1
- unsaturated, even numbered fatty acid beta-oxidation: 1, 1
- N-Glycan biosynthesis: 1, 1
- Metabolism of xenobiotics by cytochrome P450: 1, 1
- Retinol metabolism: 1, 1
- Peptidoglycan biosynthesis: 1, 1
- molybdenum cofactor biosynthesis: 1, 2
- Styrene degradation: 1, 1
- Tryptophan metabolism: 1, 1
- Sphingolipid metabolism: 1, 1
- Tropane, piperidine and pyridine alkaloid biosynthesis: 1, 0
- superpathway of phospholipid biosynthesis I (bacteria): 1, 0
- Toluene degradation: 1, 0
- 2'-deoxy-alpha-D-ribose 1-phosphate degradation: 1, 0
- C4 photosynthetic carbon assimilation cycle, NAD-ME type: 1, 0
- anaerobic aromatic compound degradation (Thauera aromatica): 1, 0
- iron reduction and absorption: 1, 0
- 2-amino-3-carboxymuconate semialdehyde degradation to glutaryl-CoA: 1, 0
- formaldehyde assimilation I (serine pathway): 1, 0
- Fatty acid biosynthesis: 1, 0
- 2-deoxy-D-ribose degradation I: 1, 0
- L-lysine degradation IX: 1, 0
- oxygenic photosynthesis: 1, 0
- sedoheptulose bisphosphate bypass: 1, 0
- superpathway of bacteriochlorophyll a biosynthesis: 1, 0

Biomass reaction Biomass Reaction: 0.4 Protein biosynthesis + 0.15 RNA transcription + 0.05 DNA replication + 0.05 Lipid + 0.2 Cofactor Pool + 20 H2O + 20 ATP => Biomass + 20 ADP + 20 Phosphate